One subsystem of 2702.168 (emmamglass/bacterialvaginosis_interactions), a genome-scale metabolic model of Gardnerella vaginalis: 5 reactions and 6 genes.
The model file names no subsystems; reactions are grouped by the subsystem or pathway that their identifiers have in BiGG, VMH, KEGG or MetaCyc, so a group may be only a fragment of its pathway.
Gene identifiers with a prefix, such as gvh:HMPREF9231_0868, appear to be sequence matches in KEGG and can belong to other species.

- 1,2-Propanediol + NAD ⇌ NADH + H+ + L-Lactaldehyde in the cytosol. Propane-1,2-diol:NAD+ oxidoreductase (EC 1.1.1.77), encoded by gvh:HMPREF9231_0868.
- Propionate + ATP ⇌ ADP + Propionyl phosphate in the cytosol. ATP:propanoate phosphotransferase (EC 2.7.2.1, 2.7.2.15), encoded by gvh:HMPREF9231_0976.
- Phosphate + Propionyl-CoA ⇌ Propionyl phosphate + CoA in the cytosol. PTAALT-RXN (EC 2.3.1.-, 2.3.1.222, 2.3.1.8), encoded by gvh:HMPREF9231_0975.
- 2-Hydroxybutyrate + NAD ⇌ NADH + H+ + 2-Oxobutyrate in the cytosol. 2-Hydroxybutyrate:NAD+ oxidoreductase (EC 1.1.1.27), encoded by gva:HMPREF0424_0663 or gvg:HMPREF0421_20527.
- CoA + 2-Oxobutyrate ⇌ Formate + Propionyl-CoA in the cytosol. 2-Oxobutanoate formate lyase (EC 2.3.1.-, 2.3.1.54), encoded by gvg:HMPREF0421_20633.

Genes: gvg:HMPREF0421_20633, gvh:HMPREF9231_0975, gvh:HMPREF9231_0868, gvh:HMPREF9231_0976, gva:HMPREF0424_0663, gvg:HMPREF0421_20527

Subsystem: Propanoate metabolism